Path2Models BMID000000140822: Retinol metabolism
Organism: Pantoea ananatis LMG 5342
3 reactions and 6 genes.
The model assigns no subsystems; reactions are grouped by the KEGG pathway of their KEGG reaction, so a group may be only a fragment of its pathway. Arrows are two-way because the pipeline did not curate directions.

reaction | equation | compartment | EC | gene rule | PMID
MNXR4592_i: retinol:NAD+ oxidoreductase | H(+) + NADH(2-) + retinal <=> all-trans-retinol + NAD(+) | intracellular | 1.1.1.1, 1.1.1.105 | PANA5342_1529 or PANA5342_3314 | -
MNXR4593_i: retinol: NADP+ oxidoreductase | H(+) + retinal + NADPH <=> all-trans-retinol + NADP(+) | intracellular | 1.1.1.-, 1.1.1.105, 1.1.1.300 | PANA5342_1529 or PANA5342_3314 | -
MNXR6164_i: retinyl-palmitate palmitohydrolase | H2O + all-trans-retinyl palmitate <=> H(+) + palmitate + all-trans-retinol | intracellular | 3.1.1.-, 3.1.1.1, 3.1.1.13, 3.1.1.21, 3.1.1.3, 3.1.1.64 | MetaCyc_GJWO_254_MONOMER or MetaCyc_GJWO_368_MONOMER or MetaCyc_GJWO_1272_MONOMER or MetaCyc_GJWO_2231_MONOMER | -